Model Exported from COBRA Toolbox (emilpaulitz/PCM): Pyrimidine metabolism
Organism: Arabidopsis thaliana
32 reactions and 158 genes.

1. carbamoyl-phosphate:L-aspartate carbamoyltransferase (R01397), EC 2.1.3.2
   Aspartate + Carbamoyl phosphate → Orthophosphate + H+, proton + N-Carbamoyl-L-aspartate  (chloroplast)
   Genes: LOC116257333 or lcl_NC_045138.2_prot_XP_031489818.1_3427 or lcl_NC_045138.2_prot_XP_031489826.1_3428 or lcl_NC_045138.2_prot_XP_031489836.1_3429

2. ATP:dTDP phosphotransferase (R02093), EC 2.7.4.6
   Adenosine 5-triphosphate + H+, proton + dTDP ⇌ Adenosine 5-diphosphate + dTTP  (chloroplast)
   Genes: NDPK3 or NDPK2 or AT4G23900

3. ATP:UMP phosphotransferase (R00158), EC 2.7.4.14, 2.7.4.22
   Adenosine 5-triphosphate + Uridine 5-phosphate ⇌ Adenosine 5-diphosphate + Uridine diphosphate  (chloroplast)
   Genes: AT3G18680

4. ATP:dCDP phosphotransferase (R02326), EC 2.7.4.6
   Adenosine 5-triphosphate + H+, proton + dCDP ⇌ Adenosine 5-diphosphate + dCTP  (chloroplast)
   Genes: NDPK3 or NDPK2 or AT4G23900

5. ATP:dUDP phosphotransferase (R02331), EC 2.7.4.6
   Adenosine 5-triphosphate + dUDP ⇌ Adenosine 5-diphosphate + dUTP  (chloroplast)
   Genes: NDPK3 or NDPK2 or AT4G23900

6. ATP:CMP phosphotransferase (R00512), EC 2.7.4.14, 2.7.4.25
   Adenosine 5-triphosphate + Cytidine 5-monophosphate ⇌ Adenosine 5-diphosphate + CDP  (chloroplast)
   Genes: A0A699GDF5
   Note: Imported from aragem model, gpr from Uniprot

7. ATP:CDP phosphotransferase (R00570), EC 2.7.4.6
   Adenosine 5-triphosphate + CDP → Adenosine 5-diphosphate + Cytidine triphosphate  (chloroplast)
   Genes: LOC116264361 or lcl_NC_045148.1_prot_XP_031500365.1_1560 or lcl_NC_045148.1_prot_XP_031500366.1_1561

8. 2'-deoxycytidine diphosphate:oxidized-thioredoxin 2'-oxidoreductase (R02024), EC 1.17.4.1
   3 H+, proton + CDP + Thioredoxin → H2O, water + dCDP + Thioredoxin disulfide  (chloroplast)
   Note: Evidence and GPR from Uniprot or BRENDA

9. cytidine-5'-monophosphate phosphohydrolase (R00511), EC 3.1.3.5, 3.1.3.91
   H2O, water + Cytidine 5-monophosphate → Orthophosphate + Cytidine  (chloroplast)
   Genes: GRMZM2G044819_T01.CDS or GRMZM2G044819_T02.CDS or GRMZM2G044819_T03.CDS
   Note: Evidence and GPR from Uniprot or BRENDA

10. ATP:cytidine 5'-phosphotransferase (R00513), EC 2.7.1.213, 2.7.1.48
   Adenosine 5-triphosphate + Cytidine → Adenosine 5-diphosphate + Cytidine 5-monophosphate + H+, proton  (chloroplast)
   Genes: UKL2 or UK/UPRT1
   Note: Imported from aragem model, gpr from Uniprot

11. ATP:dTMP phosphotransferase (R02094), EC 2.7.4.12, 2.7.4.9
   Adenosine 5-triphosphate + H+, proton + dTMP → Adenosine 5-diphosphate + dTDP  (chloroplast)
   Note: Imported from aragem model, gpr from Uniprot

12. ATP:deoxyuridine 5'-phosphotransferase (R02099), EC 2.7.1.145, 2.7.1.21
   Adenosine 5-triphosphate + H+, proton + Deoxyuridine → Adenosine 5-diphosphate + dUMP  (chloroplast)
   Note: Imported from aragem model, gpr from Uniprot

13. 5,10-methylenetetrahydrofolate,NADPH:dUMP C-methyltransferase (R06613), EC 2.1.1.148
   NADPH + H+, proton + 5,10-Methylenetetrahydrofolate + dUMP → NADP+ + 5,6,7,8-Tetrahydrofolate + dTMP  (chloroplast)
   Genes: GRMZM2G003109_T01.CDS or GRMZM2G161337_T02.CDS or GRMZM2G161337_T01.CDS or GRMZM2G161337_T03.CDS or AC206201.3_FGT004.CDS
   Note: Evidence and GPR from Uniprot or BRENDA

14. 5,6-Dihydrouracil:NADP+ oxidoreductase (R00978), EC 1.3.1.2
   NADP+ + 5,6-Dihydrouracil ⇌ NADPH + H+, proton + Uracil  (chloroplast)
   Genes: PYD1

15. dUTP nucleotidohydrolase (R02100), EC 3.6.1.23
   H2O, water + H+, proton + dUTP → Diphosphate, Pyrophosphate + dUMP  (chloroplast)
   Genes: unknown gene
   Note: Evidence and GPR from Uniprot or BRENDA

16. UMP:diphosphate phospho-alpha-D-ribosyltransferase (R00966), EC 2.4.2.9
   Diphosphate, Pyrophosphate + Uridine 5-phosphate ⇌ Uracil + 5-Phosphoribosyl 1-pyrophosphate  (chloroplast)
   Genes: UPP

17. uracil hydro-lyase (adding D-ribose 5-phosphate;pseudouridine-5'-phosphate-forming) (R01055), EC 4.2.1.70
   2 H+, proton + Uracil + D-Ribose 5-phosphate ⇌ H2O, water + Pseudouridine 5'-phosphate  (chloroplast)
   Genes: Potri.013G154200 or Potri.009G048600 or Potri.002G014366 or Potri.005G199300 or Potri.002G014432 or Potri.005G247000 or Potri.001G254001
   Note: Evidence and GPR from Uniprot or BRENDA

18. uridine 5'-monophosphate phosphohydrolase (R00963), EC 3.1.3.5
   H2O, water + Uridine 5-phosphate → Orthophosphate + Uridine  (chloroplast)
   Genes: GRMZM2G044819_T01.CDS or GRMZM2G044819_T02.CDS or GRMZM2G044819_T03.CDS
   Note: Evidence and GPR from Uniprot or BRENDA

19. ATP:uridine 5'-phosphotransferase (R00964), EC 2.7.1.213, 2.7.1.48
   Adenosine 5-triphosphate + Uridine → Adenosine 5-diphosphate + H+, proton + Uridine 5-phosphate  (chloroplast)
   Genes: UKL2 or UK/UPRT1
   Note: Imported from aragem model, gpr from Uniprot

20. 3-ureidopropanoate amidohydrolase (R00905), EC 3.5.1.6
   H2O, water + H+, proton + 3-Ureidopropionate → CO2, carbon dioxide + Ammonia + beta-Alanine  (chloroplast)
   Genes: unknown gene
   Note: Evidence and GPR from Uniprot or BRENDA

21. cytidine aminohydrolase (R01878), EC 3.5.4.5
   H2O, water + H+, proton + Cytidine → Ammonia + Uridine  (chloroplast)
   Genes: Potri.006G150600 or Potri.018G066400
   Note: Evidence and GPR from Uniprot or BRENDA

22. GTP:uridine 5'-phosphotransferase (R00968), EC 2.7.1.48
   Guanosine triphosphate + Uridine → Guanosine diphosphate + H+, proton + Uridine 5-phosphate  (chloroplast)
   Genes: UKL2 or UK/UPRT1
   Note: Imported from aragem model, gpr from Uniprot

23. UTP:formate 2'-oxidoreductase (R11635), EC 1.1.98.6
   Formate + Uridine triphosphate + H+, proton → H2O, water + CO2, carbon dioxide + dUTP  (chloroplast)
   Note: Evidence and GPR from Uniprot or BRENDA

24. dUTP nucleotidohydrolase (R02330), EC 3.6.1.39
   H2O, water + dUTP → Orthophosphate + H+, proton + dUDP  (chloroplast)
   Genes: GRMZM2G175867_T02.CDS or GRMZM2G127230_T02.CDS or GRMZM2G110408_T01.CDS or GRMZM2G162529_T01.CDS or GRMZM2G460396_T01.CDS or GRMZM2G373175_T01.CDS or GRMZM5G866100_T01.CDS or GRMZM2G116634_T01.CDS or GRMZM2G448389_T01.CDS or GRMZM2G113093_T02.CDS or GRMZM2G035338_T02.CDS or GRMZM2G432390_T01.CDS or GRMZM2G113093_T01.CDS or GRMZM2G320325_T02.CDS or GRMZM2G162800_T01.CDS or GRMZM2G163193_T01.CDS or GRMZM2G163193_T04.CDS or GRMZM2G126361_T01.CDS or GRMZM2G373175_T02.CDS or GRMZM2G162800_T02.CDS or GRMZM2G419806_T02.CDS or GRMZM2G142383_T01.CDS or GRMZM2G111511_T01.CDS or GRMZM2G111511_T02.CDS or GRMZM2G069422_T01.CDS or GRMZM2G111511_T03.CDS or GRMZM2G156158_T01.CDS or GRMZM2G320325_T01.CDS or GRMZM2G164649_T03.CDS or GRMZM2G062854_T01.CDS or GRMZM2G320325_T03.CDS or GRMZM2G162968_T01.CDS or GRMZM2G016602_T03.CDS or GRMZM2G087598_T02.CDS or GRMZM2G043453_T02.CDS or GRMZM2G016602_T02.CDS or GRMZM2G389118_T01.CDS or GRMZM2G387383_T01.CDS or GRMZM2G156158_T02.CDS or GRMZM2G175867_T01.CDS or GRMZM5G868168_T03.CDS or GRMZM2G177070_T01.CDS or GRMZM2G113056_T02.CDS or GRMZM2G069422_T02.CDS or GRMZM2G130121_T01.CDS or GRMZM2G072865_T06.CDS or GRMZM2G448142_T01.CDS or GRMZM2G072865_T02.CDS or GRMZM2G385622_T01.CDS or GRMZM2G158024_T02.CDS or GRMZM2G463280_T01.CDS or GRMZM2G156158_T03.CDS or GRMZM2G127230_T01.CDS or GRMZM2G111511_T04.CDS or GRMZM2G463280_T02.CDS or GRMZM2G074103_T02.CDS or GRMZM2G149567_T02.CDS or GRMZM2G058954_T01.CDS or GRMZM5G868168_T01.CDS or GRMZM2G142383_T02.CDS or GRMZM2G074103_T01.CDS or GRMZM2G003984_T01.CDS or GRMZM2G164649_T04.CDS or GRMZM2G351125_T01.CDS or GRMZM2G072865_T04.CDS or GRMZM2G164649_T02.CDS or GRMZM2G009443_T01.CDS or GRMZM2G156069_T01.CDS or GRMZM2G074103_T03.CDS or GRMZM2G074103_T04.CDS or GRMZM2G123922_T01.CDS or GRMZM2G172230_T01.CDS or GRMZM2G158024_T01.CDS or GRMZM2G001084_T01.CDS or GRMZM2G111511_T05.CDS or GRMZM2G016602_T01.CDS or GRMZM2G163193_T02.CDS or GRMZM2G128434_T01.CDS or GRMZM2G448142_T03.CDS or GRMZM2G113056_T01.CDS or GRMZM2G119345_T02.CDS or GRMZM2G164649_T01.CDS or GRMZM2G004040_T01.CDS or GRMZM2G072865_T01.CDS or GRMZM2G162529_T02.CDS or GRMZM2G087598_T03.CDS or GRMZM2G419806_T03.CDS or GRMZM2G126361_T02.CDS or GRMZM2G110408_T02.CDS or GRMZM2G164835_T01.CDS or GRMZM2G072865_T03.CDS or GRMZM2G399212_T01.CDS or GRMZM2G110408_T03.CDS or GRMZM5G868168_T04.CDS or GRMZM2G035338_T01.CDS or GRMZM2G026024_T01.CDS or GRMZM2G048836_T01.CDS or GRMZM2G016602_T04.CDS or GRMZM2G011319_T01.CDS or GRMZM2G348956_T01.CDS or GRMZM2G147819_T01.CDS or GRMZM2G126361_T03.CDS or GRMZM2G444034_T01.CDS or GRMZM2G077361_T01.CDS or GRMZM5G868168_T02.CDS or GRMZM2G162800_T03.CDS or GRMZM2G448142_T02.CDS or GRMZM2G149567_T01.CDS or GRMZM2G419806_T01.CDS or GRMZM2G163193_T03.CDS or GRMZM2G119345_T01.CDS or GRMZM2G011319_T02.CDS or GRMZM2G302233_T01.CDS or GRMZM2G162282_T01.CDS or GRMZM5G808402_T01.CDS or GRMZM2G105570_T01.CDS or GRMZM2G116634_T02.CDS or GRMZM2G072865_T05.CDS or GRMZM2G043453_T01.CDS or GRMZM2G087598_T01.CDS or GRMZM2G026024_T02.CDS
   Note: Evidence and GPR from Uniprot or BRENDA

25. ATP:pseudouridine 5'-phosphotransferase (R03315), EC 2.7.1.83
   Adenosine 5-triphosphate + H+, proton + Pseudouridine → Adenosine 5-diphosphate + Pseudouridine 5'-phosphate  (chloroplast)
   Genes: Potri.004G151600 or Potri.004G152100
   Note: Evidence and GPR from Uniprot or BRENDA

26. deoxycytidine aminohydrolase (R02485), EC 3.5.4.5
   H2O, water + H+, proton + Deoxycytidine → Ammonia + Deoxyuridine  (chloroplast)
   Genes: Potri.006G150600 or Potri.018G066400
   Note: Evidence and GPR from Uniprot or BRENDA

27. dCMP aminohydrolase (R01663), EC 3.5.4.12
   H2O, water + H+, proton + dCMP → Ammonia + dUMP  (chloroplast)
   Genes: Potri.012G097800 or Potri.015G096400
   Note: Evidence and GPR from Uniprot or BRENDA

28. 5,6-dihydrouracil amidohydrolase (R02269), EC 3.5.2.2
   H2O, water + 5,6-Dihydrouracil ⇌ 3-Ureidopropionate  (chloroplast)
   Genes: unknown gene
   Note: Evidence and GPR from Uniprot or BRENDA

29. dCTP aminohydrolase (R02325), EC 3.5.4.13
   H2O, water + dCTP → Ammonia + 3 H+, proton + dUTP  (chloroplast)
   Note: Evidence and GPR from Uniprot or BRENDA

30. GTP:cytidine 5'-phosphotransferase (R00517), EC 2.7.1.48
   Guanosine triphosphate + Cytidine → Guanosine diphosphate + Cytidine 5-monophosphate + H+, proton  (chloroplast)
   Genes: UKL2 or UK/UPRT1
   Note: Imported from aragem model, gpr from Uniprot

31. ATP:UDP phosphotransferase (R00156), EC 2.7.4.6
   Adenosine 5-triphosphate + Uridine diphosphate → Adenosine 5-diphosphate + Uridine triphosphate  (chloroplast)
   Genes: LOC116264361 or lcl_NC_045148.1_prot_XP_031500365.1_1560 or lcl_NC_045148.1_prot_XP_031500366.1_1561

32. 2'-deoxyuridine 5'-diphosphate:oxidized-thioredoxin 2'-oxidoreductase (R02018), EC 1.17.4.1
   Uridine diphosphate + Thioredoxin → H2O, water + dUDP + Thioredoxin disulfide  (chloroplast)
   Note: Evidence and GPR from Uniprot or BRENDA

Genes: LOC116264361, lcl_NC_045148.1_prot_XP_031500365.1_1560, lcl_NC_045148.1_prot_XP_031500366.1_1561, LOC116257333, lcl_NC_045138.2_prot_XP_031489818.1_3427, lcl_NC_045138.2_prot_XP_031489826.1_3428, lcl_NC_045138.2_prot_XP_031489836.1_3429, AT3G18680, UKL2, UK/UPRT1, NDPK3, NDPK2, AT4G23900, A0A699GDF5, UPP, PYD1, GRMZM2G044819_T01.CDS, GRMZM2G044819_T02.CDS, GRMZM2G044819_T03.CDS, GRMZM2G175867_T02.CDS, GRMZM2G127230_T02.CDS, GRMZM2G110408_T01.CDS, GRMZM2G162529_T01.CDS, GRMZM2G460396_T01.CDS, GRMZM2G373175_T01.CDS, GRMZM5G866100_T01.CDS, GRMZM2G116634_T01.CDS, GRMZM2G448389_T01.CDS, GRMZM2G113093_T02.CDS, GRMZM2G035338_T02.CDS, GRMZM2G432390_T01.CDS, GRMZM2G113093_T01.CDS, GRMZM2G320325_T02.CDS, GRMZM2G162800_T01.CDS, GRMZM2G163193_T01.CDS, GRMZM2G163193_T04.CDS, GRMZM2G126361_T01.CDS, GRMZM2G373175_T02.CDS, GRMZM2G162800_T02.CDS, GRMZM2G419806_T02.CDS, GRMZM2G142383_T01.CDS, GRMZM2G111511_T01.CDS, GRMZM2G111511_T02.CDS, GRMZM2G069422_T01.CDS, GRMZM2G111511_T03.CDS, GRMZM2G156158_T01.CDS, GRMZM2G320325_T01.CDS, GRMZM2G164649_T03.CDS, GRMZM2G062854_T01.CDS, GRMZM2G320325_T03.CDS, GRMZM2G162968_T01.CDS, GRMZM2G016602_T03.CDS, GRMZM2G087598_T02.CDS, GRMZM2G043453_T02.CDS, GRMZM2G016602_T02.CDS, GRMZM2G389118_T01.CDS, GRMZM2G387383_T01.CDS, GRMZM2G156158_T02.CDS, GRMZM2G175867_T01.CDS, GRMZM5G868168_T03.CDS, GRMZM2G177070_T01.CDS, GRMZM2G113056_T02.CDS, GRMZM2G069422_T02.CDS, GRMZM2G130121_T01.CDS, GRMZM2G072865_T06.CDS, GRMZM2G448142_T01.CDS, GRMZM2G072865_T02.CDS, GRMZM2G385622_T01.CDS, GRMZM2G158024_T02.CDS, GRMZM2G463280_T01.CDS, GRMZM2G156158_T03.CDS, GRMZM2G127230_T01.CDS, GRMZM2G111511_T04.CDS, GRMZM2G463280_T02.CDS, GRMZM2G074103_T02.CDS, GRMZM2G149567_T02.CDS, GRMZM2G058954_T01.CDS, GRMZM5G868168_T01.CDS, GRMZM2G142383_T02.CDS, GRMZM2G074103_T01.CDS, GRMZM2G003984_T01.CDS, GRMZM2G164649_T04.CDS, GRMZM2G351125_T01.CDS, GRMZM2G072865_T04.CDS, GRMZM2G164649_T02.CDS, GRMZM2G009443_T01.CDS, GRMZM2G156069_T01.CDS, GRMZM2G074103_T03.CDS, GRMZM2G074103_T04.CDS, GRMZM2G123922_T01.CDS, GRMZM2G172230_T01.CDS, GRMZM2G158024_T01.CDS, GRMZM2G001084_T01.CDS, GRMZM2G111511_T05.CDS, GRMZM2G016602_T01.CDS, GRMZM2G163193_T02.CDS, GRMZM2G128434_T01.CDS, GRMZM2G448142_T03.CDS, GRMZM2G113056_T01.CDS, GRMZM2G119345_T02.CDS, GRMZM2G164649_T01.CDS, GRMZM2G004040_T01.CDS, GRMZM2G072865_T01.CDS, GRMZM2G162529_T02.CDS, GRMZM2G087598_T03.CDS, GRMZM2G419806_T03.CDS, GRMZM2G126361_T02.CDS, GRMZM2G110408_T02.CDS, GRMZM2G164835_T01.CDS, GRMZM2G072865_T03.CDS, GRMZM2G399212_T01.CDS, GRMZM2G110408_T03.CDS, GRMZM5G868168_T04.CDS, GRMZM2G035338_T01.CDS, GRMZM2G026024_T01.CDS, GRMZM2G048836_T01.CDS, GRMZM2G016602_T04.CDS, GRMZM2G011319_T01.CDS, GRMZM2G348956_T01.CDS, GRMZM2G147819_T01.CDS, GRMZM2G126361_T03.CDS, GRMZM2G444034_T01.CDS, GRMZM2G077361_T01.CDS, GRMZM5G868168_T02.CDS, GRMZM2G162800_T03.CDS, GRMZM2G448142_T02.CDS, GRMZM2G149567_T01.CDS, GRMZM2G419806_T01.CDS, GRMZM2G163193_T03.CDS, GRMZM2G119345_T01.CDS, GRMZM2G011319_T02.CDS, GRMZM2G302233_T01.CDS, GRMZM2G162282_T01.CDS, GRMZM5G808402_T01.CDS, GRMZM2G105570_T01.CDS, GRMZM2G116634_T02.CDS, GRMZM2G072865_T05.CDS, GRMZM2G043453_T01.CDS, GRMZM2G087598_T01.CDS, GRMZM2G026024_T02.CDS, GRMZM2G003109_T01.CDS, GRMZM2G161337_T02.CDS, GRMZM2G161337_T01.CDS, GRMZM2G161337_T03.CDS, AC206201.3_FGT004.CDS, Potri.006G150600, Potri.018G066400, Potri.004G151600, Potri.004G152100, Potri.013G154200, Potri.009G048600, Potri.002G014366, Potri.005G199300, Potri.002G014432, Potri.005G247000, Potri.001G254001, Potri.012G097800, Potri.015G096400